AGORA2 Staphylococcus epidermidis ATCC 12228: Cholesterol metabolism
Organism: Staphylococcus epidermidis ATCC 12228
4 reactions and 4 genes.

1. Dimethylallyltranstransferase (DMATT), EC 2.5.1.1
   Dimethylallyl diphosphate + Isopentenyl diphosphate -> Geranyl diphosphate + Diphosphate  (cytosol)
   Genes: unknown genes and g.165.peg.317

2. Geranyltranstransferase (GRTT), EC 2.5.1.10
   Geranyl diphosphate + Isopentenyl diphosphate -> Farnesyl diphosphate + Diphosphate  (cytosol)
   Genes: (g.165.peg.317 and unknown genes or g.165.peg.317

3. Farnesyltranstransferase (FRTT), EC 2.5.1.29
   Farnesyl diphosphate + Isopentenyl diphosphate -> 2-trans,6-trans,10-trans-geranylgeranyl diphosphate(3-) + Diphosphate  (cytosol)
   Genes: g.165.peg.404 or g.165.peg.830

4. Farnesyltranstransferase (Trans, Trans, Cis-Geranylgeranyl Diphosphate-Generating) (FT), EC 2.5.1.-
   Farnesyl diphosphate + Isopentenyl diphosphate -> Diphosphate + trans,trans,cis-Geranylgeranyl diphosphate  (cytosol)
   Genes: g.165.peg.2339

Genes: g.165.peg.317, g.165.peg.404, g.165.peg.830, g.165.peg.2339